filtered-Reactions.tbl (DriesClose/Validation-PaRMMoSaHN): pentose phosphate pathway (non-oxidative branch)
Organism: an organism or community that the file does not name
10 reactions and 3 genes.

1. D-Fructose 6-phosphate:D-glyceraldehyde-3-phosphate glycolaldehyde transferase, EC 2.2.1.1
   D-fructose-6-phosphate + Glyceraldehyde3-phosphate <=> D-Xylulose5-phosphate + D-Erythrose4-phosphate  (cytosol)
   Genes: BCPNCO_04985 or BCPNCO_07055

2. Sedoheptulose-7-phosphate:D-glyceraldehyde-3-phosphate glycolaldehyde transferase, EC 2.2.1.1
   Glyceraldehyde3-phosphate + Sedoheptulose7-phosphate <=> ribose-5-phosphate + D-Xylulose5-phosphate  (cytosol)
   Genes: BCPNCO_04985 or BCPNCO_07055

3. sedoheptulose-7-phosphate:D-glyceraldehyde-3-phosphate glycolaldehydetransferase, EC 2.2.1.1
   ribose-5-phosphate + Aminofructose 6-phosphate <=> Sedoheptulose7-phosphate + Iminoerythrose 4-phosphate  (cytosol)
   Genes: BCPNCO_04985 or BCPNCO_07055

4. sedoheptulose-7-phosphate:D-glyceraldehyde-3-phosphate glyceronetransferase, EC 2.2.1.2
   Glyceraldehyde3-phosphate + Sedoheptulose7-phosphate <=> D-fructose-6-phosphate + D-Erythrose4-phosphate  (cytosol)
   Genes: BCPNCO_07050

5. beta-D-Fructose 6-phosphate:D-glyceraldehyde-3-phosphate glycolaldehyde transferase, EC 2.2.1.1
   Glyceraldehyde3-phosphate + 6-O-phosphonato-beta-D-fructofuranose <=> D-Xylulose5-phosphate + D-Erythrose4-phosphate  (cytosol)
   Genes: BCPNCO_04985 or BCPNCO_07055

6. D-xylulose-5-phosphate:thiamin diphosphate glycolaldehydetransferase, EC 2.2.1.1
   TPP + D-Xylulose5-phosphate <=> Glyceraldehyde3-phosphate + 2-(1,2-Dihydroxyethyl)-TPP  (cytosol)
   Genes: BCPNCO_04985 or BCPNCO_07055

7. Sedoheptulose-7-phosphate:D-glyceraldehyde-3-phosphate glycolaldehyde transferase, EC 2.2.1.1
   Glyceraldehyde3-phosphate + Sedoheptulose7-phosphate <=> D-Xylulose5-phosphate + alpha-D-Ribose 5-phosphate  (cytosol)
   Genes: BCPNCO_04985 or BCPNCO_07055

8. sedoheptulose-7-phosphate:D-glyceraldehyde-3-phosphate glycolaldehydetransferase, EC 2.2.1.1
   Aminofructose 6-phosphate + alpha-D-Ribose 5-phosphate <=> Sedoheptulose7-phosphate + Iminoerythrose 4-phosphate  (cytosol)
   Genes: BCPNCO_04985 or BCPNCO_07055

9. D-Sedoheptulose-7-phosphate:thiamin diphosphate glycolaldehydetransferase, EC 2.2.1.1
   TPP + Sedoheptulose7-phosphate <=> ribose-5-phosphate + 2-(1,2-Dihydroxyethyl)-TPP  (cytosol)
   Genes: BCPNCO_04985 or BCPNCO_07055

10. D-Sedoheptulose-7-phosphate:thiamin diphosphate glycolaldehydetransferase, EC 2.2.1.1
   TPP + Sedoheptulose7-phosphate <=> 2-(1,2-Dihydroxyethyl)-TPP + alpha-D-Ribose 5-phosphate  (cytosol)
   Genes: BCPNCO_04985 or BCPNCO_07055